Cardiolipin Biosynthesis CL(11:0/14:0/i-17:0/21:0) (PW185932)

Organism: Homo sapiens
Category: Metabolic

Description:
Cardiolipin (CL) is an important component of the inner mitochondrial membrane where it constitutes about 20% of the total lipid composition. It is essential for the optimal function of numerous enzymes that are involved in mitochondrial energy metabolism (Wikipedia). Cardiolipin biosynthesis occurs mainly in the mitochondria, but there also exists an alternative synthesis route for CDP-diacylglycerol that takes place in the endoplasmic reticulum. This second route may supplement this pathway. All membrane-localized enzymes are coloured dark green in the image. First, dihydroxyacetone phosphate (or glycerone phosphate) from glycolysis is used by the cytosolic enzyme glycerol-3-phosphate dehydrogenase [NAD(+)] to synthesize sn-glycerol 3-phosphate. Second, the mitochondrial outer membrane enzyme glycerol-3-phosphate acyltransferase esterifies an acyl-group to the sn-1 position of sn-glycerol 3-phosphate to form 1-acyl-sn-glycerol 3-phosphate (lysophosphatidic acid or LPA). Third, the enzyme 1-acyl-sn-glycerol-3-phosphate acyltransferase converts LPA into phosphatidic acid (PA or 1,2-diacyl-sn-glycerol 3-phosphate) by esterifying an acyl-group to the sn-2 position of the glycerol backbone. PA is then transferred to the inner mitochondrial membrane to continue cardiolipin synthesis. Fourth, magnesium-dependent phosphatidate cytidylyltransferase catalyzes the conversion of PA into CDP-diacylglycerol. Fifth, CDP-diacylglycerol--glycerol-3-phosphate 3-phosphatidyltransferase synthesizes phosphatidylglycerophosphate (PGP). Sixth, phosphatidylglycerophosphatase and protein-tyrosine phosphatase dephosphorylates PGP to form phosphatidylglycerol (PG). Last, cardiolipin synthase catalyzes the synthesis of cardiolipin by transferring a phosphatidyl group from a second CDP-diacylglycerol to PG. It requires a divalent metal cation cofactor.

References:
PMID 16678169, PMID 21173190, PMID 22409430, PMID 18238778, PMID 16460752